Path2Models BMID000000142651: Pentose and glucuronate interconversions
Organism: Morganella morganii subsp. morganii KT
9 reactions and 8 genes.
The model assigns no subsystems; reactions are grouped by the KEGG pathway of their KEGG reaction, so a group may be only a fragment of its pathway. Arrows are two-way because the pipeline did not curate directions.

reaction | equation | compartment | EC | gene rule | PMID
D-Ribulose-5-phosphate 3-epimerase | D-xylulose 5-phosphate(2-) <=> D-ribulose 5-phosphate(2-) | intracellular | 5.1.3.1 | MU9_405 | -
ATP:D-xylulose 5-phosphotransferase | H(+) + D-xylulose 5-phosphate(2-) + ADP <=> ATP + D-Xylulose | intracellular | 2.7.1.17 | MU9_3131 | -
UTP:alpha-D-glucose-1-phosphate uridylyltransferase | H(+) + diphosphate(3-) + UDP-D-glucose(2-) <=> H(+) + UTP (3-) + alpha-D-glucose 1-phosphate(2-) | intracellular | 2.7.7.9 | MU9_2320 | -
D-glucuronate aldose-ketose-isomerase | D-glucopyranuronate <=> D-fructuronate | intracellular | 5.3.1.12 | MU9_377 | -
D-Mannonate:NAD+ 5-oxidoreductase | H(+) + NADH(2-) + D-fructuronate <=> D-mannonate + NAD(+) | intracellular | 1.1.1.57 | MU9_378 | -
D-mannonate hydro-lyase | H2O + 2-dehydro-3-deoxy-D-gluconate <=> D-mannonate | intracellular | 4.2.1.8 | MU9_379 | -
UDP-glucose:NAD+ 6-oxidoreductase | H2O + UDP-D-glucose(2-) + 2 NAD(+) <=> 3 H(+) + 2 NADH(2-) + UDP-alpha-D-glucuronate(3-) | intracellular | 1.1.1.22 | MU9_2319 | -
D-altronate hydro-lyase (2-dehydro-3-deoxy-D-gluconate-forming) | H2O + 2-dehydro-3-deoxy-D-gluconate <=> D-altronate | intracellular | 4.2.1.7 | MU9_1640 | -
D-Galacturonate aldose-ketose-isomerase | D-Tagaturonate <=> alpha-D-galacturonate | intracellular | 5.3.1.12 | MU9_377 | -